Glutamate metabolism in Lactobacillus casei casei BL23
Subsystem of AGORA 1.03 Lactobacillus casei casei BL23, a genome-scale metabolic model of Lactobacillus casei casei BL23. It holds 6 reactions and 5 genes.

reaction | equation | compartment | EC | gene rule | PMID
glutamate racemase | D-Glutamate <-> L-glutamate(1-) | cytosol | 5.1.1.3 | 543734.4.peg.823 | -
Glutamine Synthetase | ATP + L-glutamate(1-) + Ammonium -> ADP + L-glutamine + H+ + phosphate | cytosol | 6.3.1.2 | 543734.4.peg.1774 | -
L-Glutamate:NADP+ oxidoreductase (transaminating) | 2 L-glutamate(1-) + NADP+ <-> 2-Oxoglutarate + L-glutamine + H+ + NADPH | cytosol | - | 543734.4.peg.2591 | -
glutamate dehydrogenase (NADP) | L-glutamate(1-) + H2O + NADP+ <-> 2-Oxoglutarate + H+ + NADPH + Ammonium | cytosol | 1.4.1.13, 1.4.1.3, 1.4.1.4 | 543734.4.peg.658 | -
glutamate synthase (NADPH) | 2-Oxoglutarate + L-glutamine + H+ + NADPH -> 2 L-glutamate(1-) + NADP+ | cytosol | 1.4.1.13 | 543734.4.peg.2590 and 543734.4.peg.2591 | -
Glutamate Decarboxylase | L-glutamate(1-) + H+ -> 4-Aminobutanoate + CO2 | cytosol | 4.1.1.15 | - | -